One subsystem of bin_006 (David-Lee86/min-com-choc), a genome-scale metabolic model of an organism or community that the file does not name: 4 reactions and 7 genes.

1. Uroporphyrinogen-III carboxy-lyase
   uroporphyrinogen-III + 4 H+ → coproporphyrinogen III + 4 CO2  (cytosol)
   Genes: bin_006_contig47_9894_10967_-

2. Coproporphyrinogen:oxygen oxidoreductase(decarboxylating)
   coproporphyrinogen III + dioxygen + 2 H+ → protoporphyrinogen IX + 2 CO2 + 2 H2O  (cytosol)
   Genes: (bin_006_contig52_55679_55984_+) or (bin_006_contig52_55453_55674_+) or (bin_006_contig52_55837_56316_+)

3. oxygen-dependent protoporphyrinogen oxidase
   protoporphyrinogen IX + 3 dioxygen → protoporphyrin IX + 3 hydrogen peroxide  (cytosol)
   Genes: bin_006_contig62_3259_3801_-

4. Protoporphyrin ferro-lyase
   protoporphyrin IX + Fe2+ → protoheme + 2 H+  (cytosol)
   Genes: (bin_006_contig33_102493_103029_+) or (bin_006_contig33_102125_102490_+)

Subsystem: heme b biosynthesis I (aerobic)